One subsystem of Lactobacillus paracasei strain RI-210 (Tjmoutinho/Lactobacillus), a genome-scale metabolic model of Lacticaseibacillus paracasei: 9 reactions and 10 genes.
The model file names no subsystems; reactions are grouped by the subsystem or pathway that their identifiers have in BiGG, VMH, KEGG or MetaCyc, so a group may be only a fragment of its pathway.

1. ATP:(R)-mevalonate 5-phosphotransferase, EC 2.7.1.36
   ATP + Mevalonic acid <-> ADP + H+ + 5-phosphomevalonate  (cytosol)
   Genes: 1597__SBML_DOTjSBML_DOT__peg_._1453

2. ATP:(R)-5-phosphomevalonate phosphotransferase, EC 2.7.4.2
   ATP + H+ + 5-phosphomevalonate <-> ADP + 5-diphosphomevalonate  (cytosol)
   Genes: 1597__SBML_DOTjSBML_DOT__peg_._2625

3. ATP:(R)-5-diphosphomevalonate carboxy-lyase (adding ATP; isopentenyl-diphosphate-forming), EC 4.1.1.33
   ATP + 5-diphosphomevalonate -> ADP + Phosphate + CO2 + Isopentenyldiphosphate  (cytosol)
   Genes: 1597__SBML_DOTjSBML_DOT__peg_._1452

4. trans,trans-Farnesyl-diphosphate:isopentenyl-diphosphate farnesyltranstransferase, EC 2.5.1.29
   Isopentenyldiphosphate + Farnesyldiphosphate -> PPi + H+ + Geranylgeranyl diphosphate  (cytosol)
   Genes: (1597__SBML_DOTjSBML_DOT__peg_._1140 or 1597__SBML_DOTjSBML_DOT__peg_._2983) or 1597__SBML_DOTjSBML_DOT__peg_._2984

5. Isopentenyl-diphosphate delta3-delta2-isomerase, EC 5.3.3.2
   Isopentenyldiphosphate <-> DMAPP  (cytosol)
   Genes: 1597__SBML_DOTjSBML_DOT__peg_._1451

6. Dimethylallyl-diphosphate:isopentenyl-diphosphate, EC 2.5.1.1
   Isopentenyldiphosphate + DMAPP -> PPi + H+ + Geranyldiphosphate  (cytosol)
   Genes: 1597__SBML_DOTjSBML_DOT__peg_._268

7. Geranyl-diphosphate:isopentenyl-diphosphate geranyltrans-transferase, EC 2.5.1.10
   Isopentenyldiphosphate + Geranyldiphosphate -> PPi + H+ + Farnesyldiphosphate  (cytosol)
   Genes: 1597__SBML_DOTjSBML_DOT__peg_._268 or 1597__SBML_DOTjSBML_DOT__peg_._268

8. Undecaprenyl diphosphate synthase, EC 2.5.1.31
   8 Isopentenyldiphosphate + Farnesyldiphosphate <-> 8 PPi + 8 H+ + Bactoprenyl diphosphate  (cytosol)
   Genes: 1597__SBML_DOTjSBML_DOT__peg_._214

9. (R)-Mevalonate:NAD+ oxidoreductase (CoA-acetylating), EC 1.1.1.88
   2 NAD + CoA + Mevalonic acid <-> 2 NADH + 2 H+ + HMG-CoA  (cytosol)
   Genes: 1597__SBML_DOTjSBML_DOT__peg_._469

Subsystem: Terpenoid backbone biosynthesis